iEcE24377_1341 (pascalaldo/bigg_models_data): Transport, Outer Membrane
Organism: an organism or community that the file does not name
47 reactions and 25 genes.
The model file names no subsystems; reactions are grouped by the subsystem or pathway that their identifiers have in BiGG, VMH, KEGG or MetaCyc, so a group may be only a fragment of its pathway.

reaction | equation | compartment | EC | gene rule | PMID
1,4-alpha-D-glucan transport via diffusion (extracellular to periplasm) irreversible | 1,4-alpha-D-glucan [extracellular space] => 1,4-alpha-D-glucan [periplasm] | several | 2.4.1.161 | EcE24377A_4588 | -
N-acetylneuraminate transport via diffusion (extracellular to periplasm) | N-Acetylneuraminate [extracellular space] <=> N-Acetylneuraminate [periplasm] | several | - | EcE24377A_4910 or EcE24377A_1029 or EcE24377A_2514 | -
adenosine transport via diffusion (extracellular to periplasm) | Adenosine [extracellular space] <=> Adenosine [periplasm] | several | - | EcE24377A_0442 | -
Adenosylcobalimin transport via ton system (extermal) | Adenosylcobalamin [extracellular space] + H+ [periplasm] => Adenosylcobalamin [periplasm] + H+ [cytosol] | several | - | EcE24377A_4507 and (EcE24377A_1410 and EcE24377A_3474 and EcE24377A_3475) | -
aerobactin secretion (to extracellular) | aerobactin minus Fe3 [periplasm] + H+ [periplasm] => aerobactin minus Fe3 [extracellular space] + H+ [cytosol] | several | - | - | -
aerobactin transport via ton system (extracellular) | Aerobactin [extracellular space] + H+ [periplasm] => Aerobactin [periplasm] + H+ [cytosol] | several | - | - | -
Cobinamide transport via ton system (extermal) | Cobinamide [extracellular space] + H+ [periplasm] => Cobinamide [periplasm] + H+ [cytosol] | several | - | EcE24377A_4507 and (EcE24377A_1410 and EcE24377A_3474 and EcE24377A_3475) | -
Cob(1)alamin transport via ton system (extermal) | Cob(I)alamin [extracellular space] + H+ [periplasm] => Cob(I)alamin [periplasm] + H+ [cytosol] | several | - | EcE24377A_4507 and (EcE24377A_1410 and EcE24377A_3474 and EcE24377A_3475) | -
Chloramphenicol transport via TolC system | Chloramphenicol [periplasm] + H+ [periplasm] => Chloramphenicol [extracellular space] + H+ [cytosol] | several | - | EcE24377A_0497 and EcE24377A_2749 and EcE24377A_3499 | -
Coprogen transport via ton system (extracellular) | coprogen [extracellular space] + H+ [periplasm] => coprogen [periplasm] + H+ [cytosol] | several | - | EcE24377A_1223 and (EcE24377A_1410 and EcE24377A_3474 and EcE24377A_3475) | -
copper transport out via proton antiport | Cu+ [cytosol] + H+ [extracellular space] => Cu+ [extracellular space] + H+ [cytosol] | several | - | EcE24377A_0590 and EcE24377A_0591 and EcE24377A_0592 and EcE24377A_0593 | -
deoxyadenosine transport via diffusion (extracellular to periplasm) | Deoxyadenosine [extracellular space] <=> Deoxyadenosine [periplasm] | several | - | EcE24377A_0442 | -
deoxycytidine transport via diffusion (extracellular to periplasm) | Deoxycytidine [extracellular space] <=> Deoxycytidine [periplasm] | several | - | EcE24377A_0442 | -
Fatty acid (dodecanoate) transport via facilitated irreversible diffusion (extracellular to periplasm) | Dodecanoate (n-C12:0) [extracellular space] => Dodecanoate (n-C12:0) [periplasm] | several | - | EcE24377A_2640 | -
Doxorubicin transport via TolC system | doxorubicin [periplasm] + H+ [periplasm] => doxorubicin [extracellular space] + H+ [cytosol] | several | - | EcE24377A_0497 and EcE24377A_2749 and EcE24377A_3499 | -
deoxyuridine transport via diffusion (extracellular to periplasm) | Deoxyuridine [extracellular space] <=> Deoxyuridine [periplasm] | several | - | EcE24377A_0442 | -
ferric-dicitrate transport via ton system (extracellular) | Fe(III)dicitrate [extracellular space] + H+ [periplasm] => Fe(III)dicitrate [periplasm] + H+ [cytosol] | several | - | EcE24377A_4868 and (EcE24377A_1410 and EcE24377A_3474 and EcE24377A_3475) | -
ferric 2,3-dihydroxybenzoylserine transport via ton system (extracellular) | ferric 2,3-dihydroxybenzoylserine [extracellular space] + H+ [periplasm] => ferric 2,3-dihydroxybenzoylserine [periplasm] + H+ [cytosol] | several | - | (EcE24377A_0873 and (EcE24377A_1410 and EcE24377A_3474 and EcE24377A_3475)) or (EcE24377A_2451 and (EcE24377A_1410 and EcE24377A_3474 and EcE24377A_3475)) | -
Fe(III)hydroxamine transport via ton system (extracellular) | Fe(III)hydroxamate [extracellular space] + H+ [periplasm] => Fe(III)hydroxamate [periplasm] + H+ [cytosol] | several | - | EcE24377A_0155 and (EcE24377A_1410 and EcE24377A_3474 and EcE24377A_3475) | -
ferrichrome transport via ton system (extracellular) | Ferrichrome [extracellular space] + H+ [periplasm] => Ferrichrome [periplasm] + H+ [cytosol] | several | - | EcE24377A_0155 and (EcE24377A_1410 and EcE24377A_3474 and EcE24377A_3475) | -
Fe-enterobactin transport via ton system (extracellular) | Fe-enterobactin [extracellular space] + H+ [periplasm] => Fe-enterobactin [periplasm] + H+ [cytosol] | several | - | EcE24377A_0603 and (EcE24377A_1410 and EcE24377A_3474 and EcE24377A_3475) | -
ferroxamine transport via ton system (extracellular) | ferroxamine [extracellular space] + H+ [periplasm] => ferroxamine [periplasm] + H+ [cytosol] | several | - | EcE24377A_0155 and (EcE24377A_1410 and EcE24377A_3474 and EcE24377A_3475) | -
Fusidic acid transport via TolC system | fusidic acid [periplasm] + H+ [periplasm] => fusidic acid [extracellular space] + H+ [cytosol] | several | - | EcE24377A_0497 and EcE24377A_2749 and EcE24377A_3499 | -
Guanine transport via diffusion (extracellular to periplasm) | Guanine [extracellular space] <=> Guanine [periplasm] | several | - | EcE24377A_0442 | -
Hexadecanoate transport via facilitated irreversible diffusion (extracellular to periplasm) | Hexadecanoate (n-C16:0) [extracellular space] => Hexadecanoate (n-C16:0) [periplasm] | several | - | EcE24377A_2640 | -
Hexadecenoate transport via facilitated irreversible diffusion (extracellular to periplasm) | Hexadecenoate (n-C16:1) [extracellular space] => Hexadecenoate (n-C16:1) [periplasm] | several | - | EcE24377A_2640 | -
inosine transport via diffusion (extracellular to periplasm) | Inosine [extracellular space] <=> Inosine [periplasm] | several | - | EcE24377A_0442 | -
maltohexaose transport via diffusion (extracellular to periplasm) irreversible | Maltohexaose [extracellular space] => Maltohexaose [periplasm] | several | - | EcE24377A_4588 | -
maltopentaoseMaltotriose transport via diffusion (extracellular to periplasm) irreversible | Maltopentaose [extracellular space] => Maltopentaose [periplasm] | several | - | EcE24377A_4588 | -
Maltotriose transport via diffusion (extracellular to periplasm) irreversible | Maltotriose [extracellular space] => Maltotriose [periplasm] | several | - | EcE24377A_4588 | -
maltotetraoseMaltotriose transport via diffusion (extracellular to periplasm) irreversible | Maltotetraose [extracellular space] => Maltotetraose [periplasm] | several | - | EcE24377A_4588 | -
maltoseMaltotriose transport via diffusion (extracellular to periplasm) irreversible | Maltose [extracellular space] => Maltose [periplasm] | several | - | EcE24377A_4588 | -
Minocycline transport via TolC system | H+ [periplasm] + minocycline [periplasm] => H+ [cytosol] + minocycline [extracellular space] | several | - | EcE24377A_0497 and EcE24377A_2749 and EcE24377A_3499 | -
myo-inositol phosphate transport via diffusion (extracellular to periplasm) | myo-Inositol hexakisphosphate [extracellular space] => myo-Inositol hexakisphosphate [periplasm] | several | - | - | -
Octadecanoate transport via facilitated irreversible diffusion (extracellular to periplasm) | octadecanoate (n-C18:0) [extracellular space] => octadecanoate (n-C18:0) [periplasm] | several | - | EcE24377A_2640 | -
Octadecenoate (n-C18:1) transport via facilitated irreversible diffusion (extracellular to periplasm) | octadecenoate (n-C18:1) [extracellular space] => octadecenoate (n-C18:1) [periplasm] | several | - | EcE24377A_2640 | -
protoheme transport irreversible out via diffusion (periplasm to extracellular) | Protoheme [periplasm] => Protoheme [extracellular space] | several | - | - | -
Tetradecanoate transport via facilitated irreversible diffusion (extracellular to periplasm) | tetradecanoate (n-C14:0) [extracellular space] => tetradecanoate (n-C14:0) [periplasm] | several | - | EcE24377A_2640 | -
Tetradecenoate transport via facilitated irreversible diffusion (extracellular to periplasm) | tetradecenoate (n-C14:1) [extracellular space] => tetradecenoate (n-C14:1) [periplasm] | several | - | EcE24377A_2640 | -
Tetracycline transport via TolC system | H+ [periplasm] + tetracycline [periplasm] => H+ [cytosol] + tetracycline [extracellular space] | several | - | EcE24377A_0497 and EcE24377A_2749 and EcE24377A_3499 | -
uridine transport via diffusion (extracellular to periplasm) | Uridine [extracellular space] <=> Uridine [periplasm] | several | - | EcE24377A_0442 | -
Salmochelin S4 Fe III transport via ton system extracellular | H+ [periplasm] + Salmochelin-S4-Fe-III [extracellular space] => H+ [cytosol] + Salmochelin-S4-Fe-III [periplasm] | several | - | (EcE24377A_0603 or EcE24377A_2451) and (EcE24377A_1410 and EcE24377A_3474 and EcE24377A_3475) | -
4-hydroxyphenylacetate transport via diffusion (extracellular to periplasm) | 4-Hydroxyphenylacetate [extracellular space] <=> 4-Hydroxyphenylacetate [periplasm] | several | - | EcE24377A_0273 or EcE24377A_1029 or EcE24377A_1560 or EcE24377A_2514 | -
Novobiocin transport via diffusion (extracellular to periplasm) | novobiocin [extracellular space] <=> novobiocin [periplasm] | several | - | none (spontaneous) | -
Novobiocin transport via TolC system | H+ [periplasm] + novobiocin [periplasm] => H+ [cytosol] + novobiocin [extracellular space] | several | - | EcE24377A_0497 and EcE24377A_2749 and EcE24377A_3499 | -
Rifampin transport via diffusion (extracellular to periplasm) | rifampin [extracellular space] <=> rifampin [periplasm] | several | - | none (spontaneous) | -
Rifampin transport via TolC system | H+ [periplasm] + rifampin [periplasm] => H+ [cytosol] + rifampin [extracellular space] | several | - | EcE24377A_0497 and EcE24377A_2749 and EcE24377A_3499 | -

Genes: EcE24377A_4588, EcE24377A_4910, EcE24377A_1029, EcE24377A_2514, EcE24377A_0442, EcE24377A_4507, EcE24377A_1410, EcE24377A_3474, EcE24377A_3475, EcE24377A_0497, EcE24377A_2749, EcE24377A_3499, EcE24377A_1223, EcE24377A_0590, EcE24377A_0591, EcE24377A_0592, EcE24377A_0593, EcE24377A_2640, EcE24377A_4868, EcE24377A_0873, EcE24377A_2451, EcE24377A_0155, EcE24377A_0603, EcE24377A_0273, EcE24377A_1560